Path2Models BMID000000142803: Phenylalanine metabolism
Organism: Candidatus Kinetoplastibacterium desouzaii TCC079E
5 reactions and 4 genes.
The model assigns no subsystems; reactions are grouped by the KEGG pathway of their KEGG reaction, so a group may be only a fragment of its pathway. Arrows are two-way because the pipeline did not curate directions.

1. L-Phenylalanine:2-oxoglutarate aminotransferase (MNXR32168_i), EC 2.6.1.1, 2.6.1.24, 2.6.1.42, 2.6.1.5, 2.6.1.57, 2.6.1.58, 2.6.1.60, 2.6.1.7, 2.6.1.9
   2-oxoglutarate + L-phenylalanine ⇌ keto-phenylpyruvate + L-glutamate  (intracellular)
   Genes: CDSE_0486 or CDSE_0229 or CDSE_0700

2. D-phenylalanine:acceptor oxidoreductase (deaminating) (MNXR59246_i), EC 1.4.99.1
   H2O + D-phenylalanine zwitterion + an oxidized electron acceptor ⇌ NH4(+) + keto-phenylpyruvate + AH2  (intracellular)
   Genes: CDSE_0667

3. L-phenylalanine:NAD+ oxidoreductase (deaminating) (MNXR7121_i), EC 1.4.1.20, 1.4.1.9
   H2O + NAD(+) + L-phenylalanine ⇌ H(+) + NADH(2-) + NH4(+) + keto-phenylpyruvate  (intracellular)
   Genes: CDSE_0229 or CDSE_0486 or CDSE_0700

4. L-Phenylalanine:oxygen oxidoreductase (deaminating) (MNXR10200_i), EC 1.4.3.2
   H2O + dioxygen + L-phenylalanine ⇌ NH4(+) + keto-phenylpyruvate + hydrogen peroxide  (intracellular)
   Genes: CDSE_0229 or CDSE_0486 or CDSE_0700

5. L-phenylalanine:pyruvate aminotransferase (MNXR8072_i), EC 2.6.1.58
   pyruvate + L-phenylalanine ⇌ keto-phenylpyruvate + L-alanine zwitterion  (intracellular)
   Genes: CDSE_0229 or CDSE_0486 or CDSE_0700